itaconate biosynthesis I in Coccomyxa subellipsoidea
Subsystem of Coccomyxa_subellipsoidea_C-169_SEED_model (dengxiao01/model_contorl), a genome-scale metabolic model of Coccomyxa subellipsoidea. It holds 3 reactions.
The model file names no subsystems; reactions are grouped by the subsystem or pathway that their identifiers have in BiGG, VMH, KEGG or MetaCyc, so a group may be only a fragment of its pathway.

- cis-Aconitate [stroma_0] <=> cis-Aconitate [cytosol_0]. CisAconEquiv, encoded by unknown gene.
- cis-Aconitate [mitochondria_0] <=> cis-Aconitate [cytosol_0]. CisAconEquiv, encoded by unknown gene.
- cis-Aconitate [peroxisome_0] <=> cis-Aconitate [cytosol_0]. CisAconEquiv, encoded by unknown gene.